Cardiolipin Biosynthesis CL(12:0/12:0/14:1(11Z)/24:1(11Z)) (SMP0005106, PW005904)

Organism: Saccharomyces cerevisiae
Category: Metabolic

Description:
The biosynthesis of cardiolipin (CL) begins in the endoplasmic reticulum. Glycerone phosphate interacts with an NADPH resulting in the release of NADP and glycerol 3-phosphate. Glycerol 3-phosphate reacts with glycerol-3-phosphate O-acyltransferase resulting in the release of 1-acyl-sn-glycerol 3-phosphate (lysophosphatidic acid or LysoPA). The resulting compound reacts with an acyl-CoA via lysophosphatidate acyltransferase, resulting in the release of a phosphatidic acid (PA or 1,2-diacyl-sn-glycerol 3-phosphate). Phosphatidic acid is transported to the mitochondrial outer membrane. Once in, it gets transported into the mitochondrial inner membrane. The phosphatidic acid reacts with cytidine triphosphate through a phosphatidate cytidyltransferase resulting in the release of a CDP-diacylglycerol (CDP-DG). The resulting compound reacts with a glycerol 3-phosphate through a CDP-diacylglycerol-glycerol-3-phosphate 3-phosphatidyltransferase resulting in the release of cytidine monophosphate and phosphatidylglycerophosphate (PGP). PGP reacts with phosphatidylglycerophosphatase GEP4 resulting in the release of phosphatidylglycerol (PG). PG reacts with a CDP-DG through a cardiolipin synthase resulting in the release of CL and cytidine monophosphate. Cardiolipin remodelling begins with the removal of an acyl chain to form 1-monolysocardiolipin (1-MLCL) via the lipase Cld1p. This is followed by the enzyme Taz1p transferring an acyl chain from a phospholipid (e.g. phosphatidylcholine) to reform cardiolipin.

Proteins:
Glycerol-3-phosphate O-acyltransferase 2 (GPT2, P36148); Glycerol-3-phosphate O-acyltransferase 1 (SCT1, P32784); acyl-CoA:lyso-phospholipid acyltransferase (ALE1, Q08548); Probable 1-acyl-sn-glycerol-3-phosphate acyltransferase (SLC1, P33333); Lipase 4 (TGL4, P36165); Lysophosphatidic acid:oleoyl-CoA acyltransferase 1 (LOA1, Q06508); Lipase 5 (TGL5, Q12043); CDP-diacylglycerol--glycerol-3-phosphate 3-phosphatidyltransferase (PGS1, P25578); Phosphatidate cytidylyltransferase, mitochondrial (TAM41, P53230); Phosphatidylglycerophosphatase GEP4, mitochondrial (GEP4, P38812); Protein UPS1, mitochondrial (UPS1, Q05776); Mitochondrial distribution and morphology protein 34 (MDM34, P53083); Phosphatidate cytidylyltransferase (CDS1, P38221); Mitochondrial distribution and morphology protein 35 (MDM35, O60200); Maintenance of mitochondrial morphology protein 1 (MMM1, P41800); Mitochondrial distribution and morphology protein 10 (MDM10, P18409); Mitochondrial distribution and morphology protein 12 (MDM12, Q92328); Cardiolipin synthase (CMP-forming) (CRD1, Q07560); lipase Cldp1 (CENPK1137D_3078, N1P9W4); transacylase Taz1p (CENPK1137D_1833, N1NWI7)

Metabolites:
(2E)-Hexadecenoyl-CoA; 1-MLCL(0:0/16:0/16:0/16:0); 1-palmitoylglycerol 3-phosphate; 2-MLCL(16:0/16:0/16:0/0:0); CDP-DG(12:0/12:0); CDP-DG(14:1(11Z)/24:1(11Z)); CL(12:0/12:0/14:1(11Z)/24:1(11Z)); Coenzyme A; Cytidine monophosphate; Cytidine triphosphate; Glycerol 3-phosphate; Glycerone phosphate; Hydrogen Ion; NADP; NADPH; PA(12:0/12:0); PG(12:0/12:0); PGP(12:0/12:0); Palmityl-CoA; Phosphate; Pyrophosphate; Water

Steps:
1. Hydrogen Ion + Glycerone phosphate + NADPH => NADP + Glycerol 3-phosphate
2. (2E)-Hexadecenoyl-CoA + Glycerol 3-phosphate => Coenzyme A + 1-palmitoylglycerol 3-phosphate; enzyme: Glycerol-3-phosphate O-acyltransferase (GPT2, SCT1)
3. Palmityl-CoA + 1-palmitoylglycerol 3-phosphate => Coenzyme A + PA(12:0/12:0); enzyme: oleoyl-CoA: lysophosphatidate acyltransferase (LOA1, ALE1, TGL4, SLC1, TGL5)
4. Transport: PA(12:0/12:0) [Endoplasmic Reticulum] => PA(12:0/12:0) [Mitochondrial Outer Membrane]; transporter: ERMES COMPLEX (MMM1, MDM12, MDM10, MDM34)
5. Transport: PA(12:0/12:0) [Mitochondrial Outer Membrane] => PA(12:0/12:0) [Inner Membrane]; transporter: Ups1/Mdm35p heterodimer (UPS1, MDM35)
6. Cytidine triphosphate + Hydrogen Ion + PA(12:0/12:0) => CDP-DG(12:0/12:0) + Pyrophosphate; enzyme: Phosphatidate cytidylyltransferase (CDS1, TAM41); EC 2.7.7.41
7. CDP-DG(12:0/12:0) + Glycerol 3-phosphate => Cytidine monophosphate + PGP(12:0/12:0) + Hydrogen Ion; enzyme: CDP-diacylglycerol--glycerol-3-phosphate 3-phosphatidyltransferase (PGS1); EC 2.7.8.5
8. Water + PGP(12:0/12:0) => PG(12:0/12:0) + Phosphate; enzyme: Phosphatidylglycerophosphatase GEP4, mitochondrial (GEP4); EC 3.1.3.27
9. PG(12:0/12:0) + CDP-DG(14:1(11Z)/24:1(11Z)) => Cytidine monophosphate + CL(12:0/12:0/14:1(11Z)/24:1(11Z)) + Hydrogen Ion; enzyme: Cardiolipin synthase (CMP-forming) (CRD1); EC 2.7.8.41
10. CL(12:0/12:0/14:1(11Z)/24:1(11Z)) => CL(12:0/12:0/14:1(11Z)/24:1(11Z)) (the change is not specified)
11. CL(12:0/12:0/14:1(11Z)/24:1(11Z)) => 1-MLCL(0:0/16:0/16:0/16:0); enzyme: lipase Cldp1 (CENPK1137D_3078)
12. 1-MLCL(0:0/16:0/16:0/16:0) => 2-MLCL(16:0/16:0/16:0/0:0)
13. 2-MLCL(16:0/16:0/16:0/0:0) => 2-MLCL(16:0/16:0/16:0/0:0) (the change is not specified)
14. 2-MLCL(16:0/16:0/16:0/0:0) => CL(12:0/12:0/14:1(11Z)/24:1(11Z)); enzyme: transacylase Taz1p (CENPK1137D_1833)